One subsystem of Path2Models BMID000000142343, a genome-scale metabolic model of Streptococcus pneumoniae SPN034183: 14 reactions and 13 genes.
The model assigns no subsystems; reactions are grouped by the KEGG pathway of their KEGG reaction, so a group may be only a fragment of its pathway. Arrows are two-way because the pipeline did not curate directions.

1. pyruvate:pyruvate acetaldehydetransferase (decarboxylating), EC 2.2.1.6, 4.1.3.18
   H(+) + 2 pyruvate <=> CO(2) + 2-acetyllactate  (intracellular)
   Genes: SPN034183_04340 or SPN034183_04350

2. 2,3-Dihydroxy-3-methylbutanoate:NADP+ oxidoreductase (isomerizing), EC 1.1.1.86
   H(+) + 2-acetyllactate + NADPH <=> NADP(+) + 2,3-dihydroxy-3-methylbutanoate  (intracellular)
   Genes: SPN034183_04360

3. 2,3-Dihydroxy-3-methylbutanoate hydro-lyase, EC 4.2.1.9
   2,3-dihydroxy-3-methylbutanoate <=> H2O + 3-methyl-2-oxobutanoate  (intracellular)
   Genes: SPN034183_18820

4. L-Valine:2-oxoglutarate aminotransferase, EC 2.6.1.42, 2.6.1.6
   3-methyl-2-oxobutanoate + L-glutamate <=> L-valine zwitterion + 2-oxoglutarate  (intracellular)
   Genes: SPN034183_07670 or SPN034183_09560 or SPN034183_17570

5. N-[(R)-4'-Phosphopantothenoyl]-L-cysteine carboxy-lyase, EC 4.1.1.36
   H(+) + N-[(R)-4-phosphonatopantothenoyl]-L-cysteinate <=> CO(2) + D-pantetheine 4'-phosphate  (intracellular)
   Genes: SPN034183_11010

6. ATP:pantothenate 4'-phosphotransferase, EC 2.7.1.33, 2.7.1.34
   H(+) + D-pantetheine 4'-phosphate + ADP <=> pantetheine + ATP  (intracellular)
   Genes: SPN034183_07510

7. ATP:pantetheine-4'-phosphate adenylyltransferase, EC 2.7.7.3
   H(+) + ATP + D-pantetheine 4'-phosphate <=> diphosphate(3-) + 3'-dephospho-CoA(2-)  (intracellular)
   Genes: SPN034183_17320

8. ATP:dephospho-CoA 3'-phosphotransferase, EC 2.7.1.24
   H(+) + CoA + ADP <=> ATP + 3'-dephospho-CoA(2-)  (intracellular)
   Genes: SPN034183_08710

9. Dephospho-CoA nucleotidohydrolase, EC 3.6.1.9
   H2O + 3'-dephospho-CoA(2-) <=> 2 H(+) + AMP + D-pantetheine 4'-phosphate  (intracellular)
   Genes: SPN034183_17320

10. (R)-4'-Phosphopantothenate:L-cysteine ligase, EC 6.3.2.5
   H(+) + diphosphate(3-) + AMP + N-[(R)-4-phosphonatopantothenoyl]-L-cysteinate <=> ATP + (R)-4'-phosphopantothenate + L-cysteine zwitterion  (intracellular)
   Genes: SPN034183_11000

11. (R)-4'-Phosphopantothenate:L-cysteine ligase, EC 6.3.2.5
   (R)-4'-phosphopantothenate + L-cysteine zwitterion + CTP(3-) <=> H(+) + diphosphate(3-) + CMP + N-[(R)-4-phosphonatopantothenoyl]-L-cysteinate  (intracellular)
   Genes: SPN034183_11000

12. ATP:pantothenate 4'-phosphotransferase, EC 2.7.1.33
   H(+) + N-[(R)-4-phosphonatopantothenoyl]-L-cysteinate + ADP <=> ATP + N-[(R)-pantothenoyl]-L-cysteinate  (intracellular)
   Genes: SPN034183_07510

13. ATP:pantothenate 4'-phosphotransferase, EC 2.7.1.33
   H(+) + (R)-4'-phosphopantothenate + ADP <=> ATP + (R)-pantothenate  (intracellular)
   Genes: SPN034183_07510

14. CoA:apo-[acyl-carrier-protein] pantetheinephosphotransferase, EC 2.7.8.-, 2.7.8.7
   CoA + apo-[acyl-carrier protein] <=> adenosine 3',5'-bisphosphate + holo-[acyl-carrier protein]  (intracellular)
   Genes: SPN034183_14900

Subsystem: Pantothenate and CoA biosynthesis